A KEGG organism pathway
Organism: Priestia aryabhattai (Prokaryotes > Bacteria > Bacilli > Priestia)
Projected from a reference pathway through KEGG orthologs, so not all of it need apply to this organism.
Only part of this genome's gene assignments is listed here.

## Reaction sequence 1
Step 1: beta-D-Glucose 6-phosphate => D-Glucono-1,5-lactone 6-phosphate. beta-D-Glucose 6-phosphate + NADP+ <=> D-Glucono-1,5-lactone 6-phosphate + NADPH + H+ (R02736, EC 1.1.1.363, 1.1.1.49). Catalysed by glucose-6-phosphate 1-dehydrogenase: I5S86_00390, I5S86_10060, zwf (I5S86_23715). Alternatively: beta-D-Glucose 6-phosphate + NAD+ <=> D-Glucono-1,5-lactone 6-phosphate + NADH + H+ (R10907, EC 1.1.1.363). Catalysed by glucose-6-phosphate 1-dehydrogenase: I5S86_00390, I5S86_10060, zwf.
Step 2: D-Glucono-1,5-lactone 6-phosphate => 6-Phospho-D-gluconate. D-Glucono-1,5-lactone 6-phosphate + H2O <=> 6-Phospho-D-gluconate (R02035, EC 3.1.1.31). Catalysed by 6-phosphogluconolactonase: pgl (I5S86_23710); 6-phosphogluconolactonase: I5S86_08835.
Step 3: 6-Phospho-D-gluconate => D-Ribulose 5-phosphate. 6-Phospho-D-gluconate + NADP+ <=> D-Ribulose 5-phosphate + CO2 + NADPH + H+ (R01528, EC 1.1.1.44). Catalysed by 6-phosphogluconate dehydrogenase: gnd (I5S86_10055). Alternatively: 6-Phospho-D-gluconate + NAD+ <=> D-Ribulose 5-phosphate + CO2 + NADH + H+ (R10221, EC 1.1.1.343). Catalysed by 6-phosphogluconate dehydrogenase: gnd.
Step 4: D-Ribulose 5-phosphate <=> D-Xylulose 5-phosphate (R01529, EC 5.1.3.1). Catalysed by ribulose-phosphate 3-epimerase: rpe (I5S86_26720).
Step 5: From the product of step 3: D-Ribulose 5-phosphate <=> D-Ribose 5-phosphate. D-Ribose 5-phosphate <=> D-Ribulose 5-phosphate (R01056, EC 5.3.1.6). Catalysed by ribose 5-phosphate isomerase A: rpiA (I5S86_02465).
Step 6: D-Ribose 5-phosphate + D-Xylulose 5-phosphate <=> Sedoheptulose 7-phosphate + D-Glyceraldehyde 3-phosphate. Sedoheptulose 7-phosphate + D-Glyceraldehyde 3-phosphate <=> D-Ribose 5-phosphate + D-Xylulose 5-phosphate (R01641, EC 2.2.1.1). Catalysed by transketolase: tkt (I5S86_03395).
Step 7: Sedoheptulose 7-phosphate + D-Glyceraldehyde 3-phosphate <=> D-Erythrose 4-phosphate + D-Fructose 6-phosphate (R08575, EC 2.2.1.2). Catalysed by transaldolase: tal (I5S86_09340), tal (I5S86_22330).
Step 8: D-Erythrose 4-phosphate + D-Xylulose 5-phosphate <=> D-Fructose 6-phosphate + D-Glyceraldehyde 3-phosphate. D-Fructose 6-phosphate + D-Glyceraldehyde 3-phosphate <=> D-Erythrose 4-phosphate + D-Xylulose 5-phosphate (R01067, EC 2.2.1.1). Catalysed by transketolase: tkt.
Step 9: D-Fructose 6-phosphate <=> alpha-D-Glucose 6-phosphate. alpha-D-Glucose 6-phosphate <=> D-Fructose 6-phosphate (R13199, EC 5.3.1.9). Catalysed by glucose-6-phosphate isomerase: pgi (I5S86_04590).
Step 10: alpha-D-Glucose 6-phosphate <=> beta-D-Glucose 6-phosphate (R02739, EC 5.3.1.9). Catalysed by glucose-6-phosphate isomerase: pgi.

## Reaction sequence 2
Step 1: Acetyl-CoA + Oxaloacetate <=> Citrate. Citrate + CoA <=> Acetyl-CoA + H2O + Oxaloacetate (R00351, EC 2.3.3.1, 2.3.3.5). Catalysed by citrate synthase: gltA (I5S86_20420); 2-methylcitrate synthase: prpC (I5S86_09780).
Step 2: Citrate => Isocitrate. Citrate <=> cis-Aconitate + H2O (R01325, EC 4.2.1.3). Catalysed by aconitate hydratase: acnA (I5S86_09065); aconitate hydratase 2 / 2-methylisocitrate dehydratase: acnB (I5S86_09800). Then: Isocitrate <=> cis-Aconitate + H2O (R01900, EC 4.2.1.3). Catalysed by aconitate hydratase: acnA; aconitate hydratase 2 / 2-methylisocitrate dehydratase: acnB. Alternatively: Citrate <=> Isocitrate (R01324, EC 4.2.1.3). Catalysed by aconitate hydratase: acnA; aconitate hydratase 2 / 2-methylisocitrate dehydratase: acnB.
Step 3: Isocitrate => 2-Oxoglutarate. Isocitrate + NADP+ <=> Oxalosuccinate + NADPH + H+ (R01899, EC 1.1.1.42). Catalysed by isocitrate dehydrogenase: icd (I5S86_19875), I5S86_19880. Then: Oxalosuccinate <=> 2-Oxoglutarate + CO2 (R00268, EC 1.1.1.42). Catalysed by isocitrate dehydrogenase: icd, I5S86_19880. Alternatively: Isocitrate + NADP+ <=> 2-Oxoglutarate + CO2 + NADPH + H+ (R00267, EC 1.1.1.42). Catalysed by isocitrate dehydrogenase: icd, I5S86_19880.
Step 4: 2-Oxoglutarate + Enzyme N6-(lipoyl)lysine => [Dihydrolipoyllysine-residue succinyltransferase] S-succinyldihydrolipoyllysine. 2-Oxoglutarate + Thiamin diphosphate <=> 3-Carboxy-1-hydroxypropyl-ThPP + CO2 (R00621, EC 1.2.4.2). Catalysed by 2-oxoglutarate dehydrogenase E1 component: I5S86_20395. Then: 3-Carboxy-1-hydroxypropyl-ThPP + Enzyme N6-(lipoyl)lysine <=> [Dihydrolipoyllysine-residue succinyltransferase] S-succinyldihydrolipoyllysine + Thiamin diphosphate (R03316, EC 1.2.4.2). Catalysed by 2-oxoglutarate dehydrogenase E1 component: I5S86_20395. Alternatively: 2-Oxoglutarate + Enzyme N6-(lipoyl)lysine <=> [Dihydrolipoyllysine-residue succinyltransferase] S-succinyldihydrolipoyllysine + CO2 (R01700, EC 1.2.4.2). Catalysed by 2-oxoglutarate dehydrogenase E1 component: I5S86_20395.
Step 5: [Dihydrolipoyllysine-residue succinyltransferase] S-succinyldihydrolipoyllysine => Succinyl-CoA + Enzyme N6-(dihydrolipoyl)lysine. Succinyl-CoA + Enzyme N6-(dihydrolipoyl)lysine <=> CoA + [Dihydrolipoyllysine-residue succinyltransferase] S-succinyldihydrolipoyllysine (R02570, EC 2.3.1.61). Catalysed by 2-oxoglutarate dehydrogenase E2 component (dihydrolipoamide succinyltransferase): odhB (I5S86_20390).
Step 6: Enzyme N6-(dihydrolipoyl)lysine => Enzyme N6-(lipoyl)lysine. Enzyme N6-(dihydrolipoyl)lysine + NAD+ <=> Enzyme N6-(lipoyl)lysine + NADH + H+ (R07618, EC 1.8.1.4). Catalysed by dihydrolipoyl dehydrogenase: lpdA (I5S86_00470), lpdA (I5S86_20385), lpdA (I5S86_21445).
Step 7: Succinyl-CoA <=> Succinate. ATP + Succinate + CoA <=> ADP + Orthophosphate + Succinyl-CoA (R00405, EC 6.2.1.5). Catalysed by succinyl-CoA synthetase alpha subunit: sucD (I5S86_20375); succinyl-CoA synthetase beta subunit: sucC (I5S86_20380). Alternatively: Succinyl-CoA + Acetate <=> Acetyl-CoA + Succinate (R10343, EC 2.8.3.18). Catalysed by succinyl-CoA:acetate CoA-transferase: I5S86_00115.
Step 8: Succinate <=> Fumarate. Quinone + Succinate <=> Hydroquinone + Fumarate (R02164, EC 1.3.5.1). Catalysed by succinate dehydrogenase flavoprotein subunit: I5S86_20405; succinate dehydrogenase iron-sulfur subunit: I5S86_20400; succinate dehydrogenase cytochrome b subunit: sdhC (I5S86_20415); succinate dehydrogenase membrane anchor subunit: sdhD (I5S86_20410).
Step 9: Fumarate <=> (S)-Malate. (S)-Malate <=> Fumarate + H2O (R01082, EC 4.2.1.2). Catalysed by fumarate hydratase, class I: I5S86_06040; fumarate hydratase, class II: I5S86_07625, I5S86_24055.
Step 10: (S)-Malate => Oxaloacetate. (S)-Malate + Quinone <=> Oxaloacetate + Hydroquinone (R00361, EC 1.1.5.4). Catalysed by malate dehydrogenase (quinone): mqo (I5S86_22305), mqo (I5S86_24855).

## Reaction sequence 3
Step 1: Oxaloacetate + Propanoyl-CoA <=> 2-Methylcitrate. 2-Methylcitrate + CoA <=> Propanoyl-CoA + Oxaloacetate + H2O (R00931, EC 2.3.3.5). Catalysed by 2-methylcitrate synthase: prpC.
Step 2: 2-Methylcitrate => 2-Methyl-trans-aconitate. 2-Methylcitrate <=> 2-Methyl-trans-aconitate + H2O (R11263, EC 4.2.1.117). Catalysed by 2-methylcitrate dehydratase (2-methyl-trans-aconitate forming): acnD (I5S86_09785).
Step 3: 2-Methyl-trans-aconitate <=> (Z)-But-2-ene-1,2,3-tricarboxylate (R11264, EC 5.3.3.-). Catalysed by 2-methylaconitate isomerase: prpF (I5S86_09790).
Alternative to steps 2-3: 2-Methylcitrate => (Z)-But-2-ene-1,2,3-tricarboxylate. 2-Methylcitrate <=> (Z)-But-2-ene-1,2,3-tricarboxylate + H2O (R04424, EC 4.2.1.79). Catalysed by 2-methylcitrate dehydratase: prpD (I5S86_09795).
Step 4: (Z)-But-2-ene-1,2,3-tricarboxylate <=> (2S,3R)-3-Hydroxybutane-1,2,3-tricarboxylate. (2S,3R)-3-Hydroxybutane-1,2,3-tricarboxylate <=> (Z)-But-2-ene-1,2,3-tricarboxylate + H2O (R04425, EC 4.2.1.99). Catalysed by aconitate hydratase 2 / 2-methylisocitrate dehydratase: acnB; aconitate hydratase A / 2-methylisocitrate dehydratase: acnA.
Step 5: (2S,3R)-3-Hydroxybutane-1,2,3-tricarboxylate <=> Succinate. (2S,3R)-3-Hydroxybutane-1,2,3-tricarboxylate <=> Pyruvate + Succinate (R00409, EC 4.1.3.30). Catalysed by isocitrate/methylisocitrate lyase: aceA (I5S86_18465); methylisocitrate lyase: prpB (I5S86_09775).
Step 6: Succinate <=> Fumarate. Reaction R02164 (I5S86_20405, I5S86_20400, sdhC, sdhD), as in step 8 of reaction sequence 2.
Step 7: Fumarate <=> (S)-Malate. Reaction R01082 (I5S86_06040, I5S86_07625, I5S86_24055), as in step 9 of reaction sequence 2.
Step 8: (S)-Malate => Oxaloacetate. Reaction R00361 (mqo), as in step 10 of reaction sequence 2.

## Reaction sequence 4 (genes listed for only part of it)
Step 1: Glycerone phosphate <=> D-Glyceraldehyde 3-phosphate. D-Glyceraldehyde 3-phosphate <=> Glycerone phosphate (R01015, EC 5.3.1.1). Catalysed by triosephosphate isomerase (TIM): I5S86_04505.
Step 2: D-Glyceraldehyde 3-phosphate <=> 3-Phospho-D-glyceroyl phosphate. D-Glyceraldehyde 3-phosphate + Orthophosphate + NAD+ <=> 3-Phospho-D-glyceroyl phosphate + NADH + H+ (R01061, EC 1.2.1.12). Catalysed by glyceraldehyde 3-phosphate dehydrogenase (phosphorylating): I5S86_09245, gap (I5S86_23780).
Step 3: 3-Phospho-D-glyceroyl phosphate <=> 3-Phospho-D-glycerate. ATP + 3-Phospho-D-glycerate <=> ADP + 3-Phospho-D-glyceroyl phosphate (R01512, EC 2.7.2.3). Catalysed by phosphoglycerate kinase: I5S86_03405.
Step 4: 3-Phospho-D-glycerate <=> 2-Phospho-D-glycerate. Reaction R01518.
Step 5: 2-Phospho-D-glycerate <=> Phosphoenolpyruvate. 2-Phospho-D-glycerate <=> Phosphoenolpyruvate + H2O (R00658, EC 4.2.1.11). Catalysed by enolase 1/2/3: eno (I5S86_23005).
Step 6: Phosphoenolpyruvate => Pyruvate. ATP + Pyruvate <=> ADP + Phosphoenolpyruvate (R00200, EC 2.7.1.40). Catalysed by pyruvate kinase: pyk (I5S86_06050), pyk (I5S86_20905).

## Reaction sequence 5
Step 1: 3-Phospho-D-glycerate => 3-Phosphonooxypyruvate. 3-Phospho-D-glycerate + NAD+ <=> 3-Phosphonooxypyruvate + NADH + H+ (R01513, EC 1.1.1.95). Catalysed by D-3-phosphoglycerate dehydrogenase / 2-oxoglutarate reductase: serA (I5S86_02440).
Step 2: 3-Phosphonooxypyruvate => O-Phospho-L-serine. O-Phospho-L-serine + 2-Oxoglutarate <=> 3-Phosphonooxypyruvate + L-Glutamate (R04173, EC 2.6.1.52). Catalysed by phosphoserine aminotransferase: serC (I5S86_07700).
Step 3: O-Phospho-L-serine => L-Serine. O-Phospho-L-serine + H2O <=> L-Serine + Orthophosphate (R00582, EC 3.1.3.3). Catalysed by phosphoserine phosphatase: serB (I5S86_26210).

## Reaction sequence 6
Step 1: L-Serine => O-Acetyl-L-serine. L-Serine + Acetyl-CoA <=> O-Acetyl-L-serine + CoA (R00586, EC 2.3.1.30). Catalysed by serine O-acetyltransferase: I5S86_16085.
Step 2: O-Acetyl-L-serine + Hydrogen sulfide => L-Cysteine. O-Acetyl-L-serine + Hydrogen sulfide <=> L-Cysteine + Acetate (R00897, EC 2.5.1.47). Catalysed by cysteine synthase: cysK (I5S86_22105).

## Reaction sequence 7 (genes listed for only part of it)
Step 1: CO2 + D-Ribulose 1,5-bisphosphate => 3-Phospho-D-glycerate. Reaction R00024.
Step 2: 3-Phospho-D-glycerate <=> 3-Phospho-D-glyceroyl phosphate. Reaction R01512 (I5S86_03405), as in step 3 of reaction sequence 4.
Step 3: 3-Phospho-D-glyceroyl phosphate <=> D-Glyceraldehyde 3-phosphate. Reaction R01061 (I5S86_09245, gap), as in step 2 of reaction sequence 4.
Step 4: D-Glyceraldehyde 3-phosphate <=> Glycerone phosphate. Reaction R01015 (I5S86_04505), as in step 1 of reaction sequence 4.
Step 5: D-Glyceraldehyde 3-phosphate + Glycerone phosphate <=> D-Fructose 1,6-bisphosphate. D-Fructose 1,6-bisphosphate <=> Glycerone phosphate + D-Glyceraldehyde 3-phosphate (R01068, EC 4.1.2.13). Catalysed by fructose-bisphosphate aldolase, class II: fba (I5S86_03420).
Step 6: D-Fructose 1,6-bisphosphate => D-Fructose 6-phosphate. D-Fructose 1,6-bisphosphate + H2O <=> D-Fructose 6-phosphate + Orthophosphate (R00762, EC 3.1.3.11). Catalysed by fructose-1,6-bisphosphatase I: I5S86_03005.
Step 7: D-Fructose 6-phosphate + D-Glyceraldehyde 3-phosphate <=> D-Erythrose 4-phosphate + D-Xylulose 5-phosphate. Reaction R01067 (tkt), as in step 8 of reaction sequence 1.
Step 8: D-Erythrose 4-phosphate + Glycerone phosphate => Sedoheptulose 1,7-bisphosphate. Sedoheptulose 1,7-bisphosphate <=> Glycerone phosphate + D-Erythrose 4-phosphate (R01829, EC 4.1.2.13). Catalysed by fructose-bisphosphate aldolase, class II: fba.
Step 9: From the product of step 7: D-Erythrose 4-phosphate + D-Fructose 6-phosphate <=> Sedoheptulose 7-phosphate + D-Glyceraldehyde 3-phosphate. Reaction R08575 (tal), as in step 7 of reaction sequence 1.
Step 10: From the product of step 8: Sedoheptulose 1,7-bisphosphate => Sedoheptulose 7-phosphate. Reaction R01845.
Step 11: Sedoheptulose 7-phosphate + D-Glyceraldehyde 3-phosphate <=> D-Ribose 5-phosphate + D-Xylulose 5-phosphate. Reaction R01641 (tkt), as in step 6 of reaction sequence 1.
Step 12: D-Ribose 5-phosphate <=> D-Ribulose 5-phosphate. Reaction R01056 (rpiA), as in step 5 of reaction sequence 1.
Step 13: From the product of step 11: D-Xylulose 5-phosphate <=> D-Ribulose 5-phosphate. Reaction R01529 (rpe), as in step 4 of reaction sequence 1.
Step 14: D-Ribulose 5-phosphate => D-Ribulose 1,5-bisphosphate. Reaction R01523.

## Reaction sequence 8 (genes listed for only part of it)
Step 1: Acetyl-CoA + Oxaloacetate <=> Citrate. Reaction R00351 (gltA, prpC), as in step 1 of reaction sequence 2.
Step 2: Citrate => cis-Aconitate. Reaction R01325 (acnA, acnB), as in step 2 of reaction sequence 2.
Step 3: cis-Aconitate => Isocitrate. Reaction R01900 (acnA, acnB), as in step 2 of reaction sequence 2.
Step 4: Isocitrate => Glyoxylate. Isocitrate <=> Succinate + Glyoxylate (R00479, EC 4.1.3.1). Catalysed by isocitrate/methylisocitrate lyase: aceA.
Step 5: Acetyl-CoA + Glyoxylate <=> (S)-Malate. (S)-Malate + CoA <=> Acetyl-CoA + H2O + Glyoxylate (R00472, EC 2.3.3.9). Catalysed by malate synthase: I5S86_27055.
Step 6: (S)-Malate <=> Oxaloacetate. Reaction R00342.

## Reaction sequence 9 (genes listed for only part of it)
Step 1: Glycine + Lipoylprotein => [Protein]-S8-aminomethyldihydrolipoyllysine + CO2. Reaction R03425.
Step 2: [Protein]-S8-aminomethyldihydrolipoyllysine + Tetrahydrofolate <=> Dihydrolipoylprotein + 5,10-Methylenetetrahydrofolate + Ammonia (R04125, EC 2.1.2.10). Catalysed by glycine cleavage system T protein (aminomethyltransferase): gcvT (I5S86_23860), gcvT (I5S86_27860).
Step 3: Dihydrolipoylprotein => Lipoylprotein. Dihydrolipoylprotein + NAD+ <=> Lipoylprotein + NADH + H+ (R03815, EC 1.8.1.4). Catalysed by dihydrolipoyl dehydrogenase: lpdA.
Step 4: From the substrate of step 2: Glycine + Tetrahydrofolate => Ammonia + 5,10-Methylenetetrahydrofolate. Glycine + Tetrahydrofolate + NAD+ <=> 5,10-Methylenetetrahydrofolate + Ammonia + CO2 + NADH + H+ (R01221, EC 1.4.1.27). Catalysed by dihydrolipoyl dehydrogenase: lpdA; glycine cleavage system T protein (aminomethyltransferase): gcvT; glycine cleavage system H protein: gcvH (I5S86_23845), gcvH (I5S86_27855).

## Reaction sequence 10 (genes listed for only part of it)
Step 1: Phosphoenolpyruvate => Oxaloacetate. Orthophosphate + Oxaloacetate <=> H2O + Phosphoenolpyruvate + CO2 (R00345, EC 4.1.1.31). Catalysed by phosphoenolpyruvate carboxylase: ppc (I5S86_23250).
Step 2: Oxaloacetate <=> L-Aspartate. Reaction R00355.
Step 3: L-Aspartate <=> Oxaloacetate. Reaction R00355.
Step 4: Oxaloacetate => Phosphoenolpyruvate. ATP + Oxaloacetate <=> ADP + Phosphoenolpyruvate + CO2 (R00341, EC 4.1.1.49). Catalysed by phosphoenolpyruvate carboxykinase (ATP): I5S86_11320, I5S86_27670.

## Further reactions
Acetyl-CoA => Malonyl-CoA. ATP + Acetyl-CoA + HCO3- <=> ADP + Orthophosphate + Malonyl-CoA (R00742, EC 6.4.1.2). Catalysed by acetyl-CoA carboxylase, biotin carboxylase subunit: accC (I5S86_25740); acetyl-CoA carboxylase carboxyl transferase subunit alpha: accA (I5S86_23020); acetyl-CoA carboxylase carboxyl transferase subunit beta: I5S86_08670; acetyl-CoA carboxylase biotin carboxyl carrier protein: I5S86_25735.
3-Hydroxypropionyl-CoA => Propenoyl-CoA. 3-Hydroxypropionyl-CoA <=> Propenoyl-CoA + H2O (R03045, EC 4.2.1.17). Catalysed by 3-hydroxyacyl-CoA dehydrogenase / enoyl-CoA hydratase / 3-hydroxybutyryl-CoA epimerase / enoyl-CoA isomerase: fadB (I5S86_09175).
Crotonoyl-CoA <=> (S)-3-Hydroxybutanoyl-CoA. (S)-3-Hydroxybutanoyl-CoA <=> Crotonoyl-CoA + H2O (R03026, EC 4.2.1.150, 4.2.1.17). Catalysed by short-chain-enoyl-CoA hydratase: I5S86_19040; 3-hydroxyacyl-CoA dehydrogenase / enoyl-CoA hydratase / 3-hydroxybutyryl-CoA epimerase / enoyl-CoA isomerase: fadB.
(S)-3-Hydroxybutanoyl-CoA <=> Acetoacetyl-CoA. (S)-3-Hydroxybutanoyl-CoA + NAD+ <=> Acetoacetyl-CoA + NADH + H+ (R01975, EC 1.1.1.35). Catalysed by 3-hydroxyacyl-CoA dehydrogenase / enoyl-CoA hydratase / 3-hydroxybutyryl-CoA epimerase / enoyl-CoA isomerase: fadB.
Acetoacetyl-CoA <=> Acetyl-CoA. 2 Acetyl-CoA <=> CoA + Acetoacetyl-CoA (R00238, EC 2.3.1.9). Catalysed by acetyl-CoA C-acetyltransferase: I5S86_04935, I5S86_11645, I5S86_12435, I5S86_20110, I5S86_25620.
Pyruvate => Phosphoenolpyruvate. ATP + Pyruvate + H2O <=> AMP + Phosphoenolpyruvate + Orthophosphate (R00199, EC 2.7.9.2). Catalysed by pyruvate, water dikinase: ppsA (I5S86_08910).
(R)-3-Hydroxybutanoyl-CoA <=> Crotonoyl-CoA. (R)-3-Hydroxybutanoyl-CoA <=> Crotonoyl-CoA + H2O (R03027, EC 4.2.1.55). Catalysed by 3-hydroxybutyryl-CoA dehydratase: I5S86_21985.
Pyruvate => Oxaloacetate. ATP + Pyruvate + HCO3- <=> ADP + Orthophosphate + Oxaloacetate (R00344, EC 6.4.1.1). Catalysed by pyruvate carboxylase subunit A: I5S86_00375; pyruvate carboxylase subunit B: oadA (I5S86_00370).
alpha-D-Glucose => alpha-D-Glucose 6-phosphate. ATP + alpha-D-Glucose <=> ADP + alpha-D-Glucose 6-phosphate (R01786, EC 2.7.1.2). Catalysed by glucokinase: I5S86_23770.
Hydrogen peroxide => Oxygen. 2 Hydrogen peroxide <=> Oxygen + 2 H2O (R00009, EC 1.11.1.6). Catalysed by catalase: katE (I5S86_00315), I5S86_11510.
Glycine => L-Serine. 5,10-Methylenetetrahydrofolate + Glycine + H2O <=> Tetrahydrofolate + L-Serine (R00945, EC 2.1.2.1). Catalysed by glycine hydroxymethyltransferase: I5S86_25245.
Acetyl phosphate <=> Acetyl-CoA. Acetyl-CoA + Orthophosphate <=> CoA + Acetyl phosphate (R00230, EC 2.3.1.8). Catalysed by phosphate acetyltransferase: pta (I5S86_24750).
10-Formyltetrahydrofolate => 5,10-Methenyltetrahydrofolate. 5,10-Methenyltetrahydrofolate + H2O <=> 10-Formyltetrahydrofolate + H+ (R01655, EC 3.5.4.9). Catalysed by methylenetetrahydrofolate dehydrogenase (NADP+) / methenyltetrahydrofolate cyclohydrolase: folD (I5S86_09560), folD (I5S86_14525), folD (I5S86_28170).
5,10-Methenyltetrahydrofolate => 5,10-Methylenetetrahydrofolate. 5,10-Methylenetetrahydrofolate + NADP+ <=> 5,10-Methenyltetrahydrofolate + NADPH (R01220, EC 1.5.1.5). Catalysed by methylenetetrahydrofolate dehydrogenase (NADP+) / methenyltetrahydrofolate cyclohydrolase: folD.
Propanoyl-CoA => Propenoyl-CoA. Electron-transferring flavoprotein + Propanoyl-CoA <=> Reduced electron-transferring flavoprotein + Propenoyl-CoA (R04432, EC 1.3.8.1). Catalysed by butyryl-CoA dehydrogenase: I5S86_20105.
Propanoyl-CoA => Propenoyl-CoA. Propanoyl-CoA + Oxygen <=> Propenoyl-CoA + Hydrogen peroxide (R12356, EC 1.3.3.6). Catalysed by acyl-CoA oxidase: I5S86_25960.
Pyruvate => Acetyl-CoA. Pyruvate + CoA + NAD+ <=> Acetyl-CoA + CO2 + NADH + H+ (R00209, EC 1.2.1.104). Catalysed by pyruvate dehydrogenase E1 component: aceE (I5S86_27145); dihydrolipoyl dehydrogenase: lpdA; pyruvate dehydrogenase E2 component (dihydrolipoyllysine-residue acetyltransferase): aceF (I5S86_27150).
Succinate semialdehyde <=> 4-Hydroxybutanoic acid. 4-Hydroxybutanoic acid + NAD+ <=> Succinate semialdehyde + NADH + H+ (R01644, EC 1.1.1.61). Catalysed by 4-hydroxybutyrate dehydrogenase: I5S86_18645.
Crotonoyl-CoA => Butanoyl-CoA. Butanoyl-CoA + NAD+ <=> Crotonoyl-CoA + NADH + H+ (R01171, EC 1.3.1.44). Catalysed by enoyl-[acyl-carrier protein] reductase / trans-2-enoyl-CoA reductase (NAD+): I5S86_04940.
Butanoyl-CoA => Crotonoyl-CoA. Butanoyl-CoA + FAD <=> FADH2 + Crotonoyl-CoA (R01175, EC 1.3.3.6, 1.3.8.1). Catalysed by acyl-CoA oxidase: I5S86_25960; butyryl-CoA dehydrogenase: I5S86_20105.
(S)-3-Hydroxybutanoyl-CoA <=> Acetoacetyl-CoA. (S)-3-Hydroxybutanoyl-CoA + NADP+ <=> Acetoacetyl-CoA + NADPH + H+ (R01976, EC 1.1.1.157). Catalysed by 3-hydroxybutyryl-CoA dehydrogenase: I5S86_12430, I5S86_18885.
2-Oxoglutarate => Succinyl-CoA. 2-Oxoglutarate + CoA + NAD+ <=> Succinyl-CoA + CO2 + NADH + H+ (R08549, EC 1.2.1.105). Catalysed by 2-oxoglutarate dehydrogenase E1 component: I5S86_20395; dihydrolipoyl dehydrogenase: lpdA; 2-oxoglutarate dehydrogenase E2 component (dihydrolipoamide succinyltransferase): odhB.
alpha-D-Glucose 6-phosphate <=> beta-D-Fructose 6-phosphate (R02740, EC 5.3.1.9). Catalysed by glucose-6-phosphate isomerase: pgi.
L-Serine => Ammonia + Pyruvate. L-Serine <=> Pyruvate + Ammonia (R00220, EC 4.3.1.17, 4.3.1.19). Catalysed by L-serine dehydratase: I5S86_27385; threonine dehydratase: ilvA (I5S86_02470), I5S86_22020, eutB (I5S86_22760).
Ammonia => Carbamoyl phosphate. ATP + Ammonia + HCO3- <=> ADP + Carbamoyl phosphate + H2O (R00150, EC 2.7.2.2). Catalysed by carbamate kinase: arcC (I5S86_23830).
Formate => CO2. Formate + NAD+ <=> H+ + CO2 + NADH (R00519, EC 1.17.1.9). Catalysed by formate dehydrogenase major subunit: fdnG (I5S86_03610), fdhF (I5S86_09395); formate dehydrogenase iron-sulfur subunit: fdxH (I5S86_03615), I5S86_09390; formate dehydrogenase subunit delta: I5S86_09400.
Formaldehyde => Formate. S-Formylglutathione + H2O <=> Formate + Glutathione (R00527, EC 3.1.2.12). Catalysed by S-formylglutathione hydrolase: fghA (I5S86_05140), fghA (I5S86_18295), fghA (I5S86_22980).

The pathway described above: Carbon metabolism - Priestia aryabhattai
KEGG pathway parh01200
Class: Pathway map

Carbon metabolism is the most basic aspect of life. This map presents an overall view of central carbon metabolism, where the number of carbons is shown for each compound denoted by a circle, excluding a cofactor (CoA, CoM, THF, or THMPT) that is replaced by an asterisk. The map contains carbon utilization pathways of glycolysis (map00010), pentose phosphate pathway (map00030), and citrate cycle (map00020), and six known carbon fixation pathways (map00710 and map00720) as well as some pathways of methane metabolism (map00680). The six carbon fixation pathways are: (1) reductive pentose phosphate cycle (Calvin cycle) in plants and cyanobacteria that perform oxygenic photosynthesis, (2) reductive citrate cycle in photosynthetic green sulfur bacteria and some chemolithoautotrophs, (3) 3-hydroxypropionate bi-cycle in photosynthetic green nonsulfur bacteria, two variants of 4-hydroxybutyrate pathways in Crenarchaeota called (4) hydroxypropionate-hydroxybutyrate cycle and (5) dicarboxylate-hydroxybutyrate cycle, and (6) reductive acetyl-CoA pathway in methanogenic bacteria.

## Modules complete in this genome
Serine biosynthesis, glycerate-3P => serine (M00020)
Cysteine biosynthesis, serine => cysteine (M00021)
Citrate cycle, first carbon oxidation, oxaloacetate => 2-oxoglutarate (M00010)
Citrate cycle, second carbon oxidation, 2-oxoglutarate => oxaloacetate (M00011)
Glycolysis, core module involving three-carbon compounds (M00002)
Pentose phosphate pathway (Pentose phosphate cycle) (M00004)
Pentose phosphate pathway, oxidative phase, glucose-6P => ribulose-5P (M00006)
Pentose phosphate pathway, non-oxidative phase, fructose-6P => ribose-5P (M00007)
Entner-Doudoroff pathway, glucose-6P => glyceraldehyde-3P + pyruvate (M00008)
Citrate cycle (TCA cycle, Krebs cycle) (M00009)
Pyruvate oxidation, pyruvate => acetyl-CoA (M00307)
Methylcitrate cycle (M00982)
